Methylglyoxal Metabolism in Clostridium scindens ATCC 35704
Subsystem of EMBL GEMs Clostridium scindens ATCC 35704, a genome-scale metabolic model of Clostridium scindens ATCC 35704. It holds 4 reactions and 6 genes.
The model file names no subsystems; reactions are grouped by the subsystem or pathway that their identifiers have in BiGG, VMH, KEGG or MetaCyc, so a group may be only a fragment of its pathway.

reaction | equation | compartment | EC | gene rule | PMID
LCARR: Lacaldehyde reductase (R-propane-1,2-diol forming) | H+ + D-Lactaldehyde + Nicotinamide adenine dinucleotide - reduced ⇌ (R)-Propane-1,2-diol + Nicotinamide adenine dinucleotide | cytosol | 1.1.1.77 | WP_082210566.1 | -
MGSA: Methylglyoxal synthase | Dihydroxyacetone phosphate → Methylglyoxal + Phosphate | cytosol | 4.2.3.3 | HDCHBGLK_RS15250 [WP_004606062_1] or HDCHBGLK_RS16185 [WP_004606708_1] or HDCHBGLK_RS03285 [WP_004607519_1] (can also be spontaneous) | -
LGTHL: Lactoylglutathione lyase | Reduced glutathione + Methylglyoxal → (R)-S-Lactoylglutathione | cytosol | 4.4.1.5 | HDCHBGLK_RS02265 [WP_039909740_1] | -
GLYOX: Hydroxyacylglutathione hydrolase | H2O + (R)-S-Lactoylglutathione → Reduced glutathione + H+ + D-Lactate | cytosol | 3.1.2.6 | HDCHBGLK_RS17145 [WP_004605091_1] | -